Reactions with no subsystem in Saccharomyces cerevisiae S288C (part 62 of 132)
Subsystem of modelSCE_Insulin (edkerk/pcSecYeastSpecies), a genome-scale metabolic model of Saccharomyces cerevisiae S288C. It holds 21258 reactions and 874 genes.

11895. YLR167W Misfolding (YLR167W_degradation_misfolding_n)
   YLR167W_misfolding → YLR167W_subunit  (nucleus)

11896. YLR175W folding into n (YLR175W_folding_n)
   YLR175W_peptide → YLR175W_folding  (nucleus)

11897. YLR175W Misfolding (YLR175W_misfold_n)
   YLR175W_folding → YLR175W_misfolding  (nucleus)

11898. YLR175W Misfolding (YLR175W_degradation_misfolding_n)
   YLR175W_misfolding → YLR175W_subunit  (nucleus)

11899. YLR186W folding into n (YLR186W_folding_n)
   YLR186W_peptide → YLR186W_folding  (nucleus)

11900. YLR186W Misfolding (YLR186W_misfold_n)
   YLR186W_folding → YLR186W_misfolding  (nucleus)

11901. YLR186W Misfolding (YLR186W_degradation_misfolding_n)
   YLR186W_misfolding → YLR186W_subunit  (nucleus)

11902. YLR197W folding into n (YLR197W_folding_n)
   YLR197W_peptide → YLR197W_folding  (nucleus)

11903. YLR197W Misfolding (YLR197W_misfold_n)
   YLR197W_folding → YLR197W_misfolding  (nucleus)

11904. YLR197W Misfolding (YLR197W_degradation_misfolding_n)
   YLR197W_misfolding → YLR197W_subunit  (nucleus)

11905. YLR221C folding into n (YLR221C_folding_n)
   YLR221C_peptide → YLR221C_folding  (nucleus)

11906. YLR221C Misfolding (YLR221C_misfold_n)
   YLR221C_folding → YLR221C_misfolding  (nucleus)

11907. YLR221C Misfolding (YLR221C_degradation_misfolding_n)
   YLR221C_misfolding → YLR221C_subunit  (nucleus)

11908. YLR222C folding into n (YLR222C_folding_n)
   YLR222C_peptide → YLR222C_folding  (nucleus)

11909. YLR222C Misfolding (YLR222C_misfold_n)
   YLR222C_folding → YLR222C_misfolding  (nucleus)

11910. YLR222C Misfolding (YLR222C_degradation_misfolding_n)
   YLR222C_misfolding → YLR222C_subunit  (nucleus)

11911. YLR276C folding into n (YLR276C_folding_n)
   YLR276C_peptide → YLR276C_folding  (nucleus)

11912. YLR276C Misfolding (YLR276C_misfold_n)
   YLR276C_folding → YLR276C_misfolding  (nucleus)

11913. YLR276C Misfolding (YLR276C_degradation_misfolding_n)
   YLR276C_misfolding → YLR276C_subunit  (nucleus)

11914. YLR336C folding into n (YLR336C_folding_n)
   YLR336C_peptide → YLR336C_folding  (nucleus)

11915. YLR336C Misfolding (YLR336C_misfold_n)
   YLR336C_folding → YLR336C_misfolding  (nucleus)

11916. YLR336C Misfolding (YLR336C_degradation_misfolding_n)
   YLR336C_misfolding → YLR336C_subunit  (nucleus)

11917. YLR409C folding into n (YLR409C_folding_n)
   YLR409C_peptide → YLR409C_folding  (nucleus)

11918. YLR409C Misfolding (YLR409C_misfold_n)
   YLR409C_folding → YLR409C_misfolding  (nucleus)

11919. YLR409C Misfolding (YLR409C_degradation_misfolding_n)
   YLR409C_misfolding → YLR409C_subunit  (nucleus)

11920. YLR430W folding into n (YLR430W_folding_n)
   YLR430W_peptide → YLR430W_folding  (nucleus)

11921. YLR430W Misfolding (YLR430W_misfold_n)
   YLR430W_folding → YLR430W_misfolding  (nucleus)

11922. YLR430W Misfolding (YLR430W_degradation_misfolding_n)
   YLR430W_misfolding → YLR430W_subunit  (nucleus)

11923. YLR449W folding into n (YLR449W_folding_n)
   YLR449W_peptide → YLR449W_folding  (nucleus)

11924. YLR449W Misfolding (YLR449W_misfold_n)
   YLR449W_folding → YLR449W_misfolding  (nucleus)

11925. YLR449W Misfolding (YLR449W_degradation_misfolding_n)
   YLR449W_misfolding → YLR449W_subunit  (nucleus)

11926. YML074C folding into n (YML074C_folding_n)
   YML074C_peptide → YML074C_folding  (nucleus)

11927. YML074C Misfolding (YML074C_misfold_n)
   YML074C_folding → YML074C_misfolding  (nucleus)

11928. YML074C Misfolding (YML074C_degradation_misfolding_n)
   YML074C_misfolding → YML074C_subunit  (nucleus)

11929. YML093W folding into n (YML093W_folding_n)
   YML093W_peptide → YML093W_folding  (nucleus)

11930. YML093W Misfolding (YML093W_misfold_n)
   YML093W_folding → YML093W_misfolding  (nucleus)

11931. YML093W Misfolding (YML093W_degradation_misfolding_n)
   YML093W_misfolding → YML093W_subunit  (nucleus)

11932. YMR049C folding into n (YMR049C_folding_n)
   YMR049C_peptide → YMR049C_folding  (nucleus)

11933. YMR049C Misfolding (YMR049C_misfold_n)
   YMR049C_folding → YMR049C_misfolding  (nucleus)

11934. YMR049C Misfolding (YMR049C_degradation_misfolding_n)
   YMR049C_misfolding → YMR049C_subunit  (nucleus)

11935. YMR093W folding into n (YMR093W_folding_n)
   YMR093W_peptide → YMR093W_folding  (nucleus)

11936. YMR093W Misfolding (YMR093W_misfold_n)
   YMR093W_folding → YMR093W_misfolding  (nucleus)

11937. YMR093W Misfolding (YMR093W_degradation_misfolding_n)
   YMR093W_misfolding → YMR093W_subunit  (nucleus)

11938. YMR128W folding into n (YMR128W_folding_n)
   YMR128W_peptide → YMR128W_folding  (nucleus)

11939. YMR128W Misfolding (YMR128W_misfold_n)
   YMR128W_folding → YMR128W_misfolding  (nucleus)

11940. YMR128W Misfolding (YMR128W_degradation_misfolding_n)
   YMR128W_misfolding → YMR128W_subunit  (nucleus)

11941. YMR229C folding into n (YMR229C_folding_n)
   YMR229C_peptide → YMR229C_folding  (nucleus)

11942. YMR229C Misfolding (YMR229C_misfold_n)
   YMR229C_folding → YMR229C_misfolding  (nucleus)

11943. YMR229C Misfolding (YMR229C_degradation_misfolding_n)
   YMR229C_misfolding → YMR229C_subunit  (nucleus)

11944. YMR290C folding into n (YMR290C_folding_n)
   YMR290C_peptide → YMR290C_folding  (nucleus)

11945. YMR290C Misfolding (YMR290C_misfold_n)
   YMR290C_folding → YMR290C_misfolding  (nucleus)

11946. YMR290C Misfolding (YMR290C_degradation_misfolding_n)
   YMR290C_misfolding → YMR290C_subunit  (nucleus)

11947. YNL002C folding into n (YNL002C_folding_n)
   YNL002C_peptide → YNL002C_folding  (nucleus)

11948. YNL002C Misfolding (YNL002C_misfold_n)
   YNL002C_folding → YNL002C_misfolding  (nucleus)

11949. YNL002C Misfolding (YNL002C_degradation_misfolding_n)
   YNL002C_misfolding → YNL002C_subunit  (nucleus)

11950. YNL061W folding into n (YNL061W_folding_n)
   YNL061W_peptide → YNL061W_folding  (nucleus)

11951. YNL061W Misfolding (YNL061W_misfold_n)
   YNL061W_folding → YNL061W_misfolding  (nucleus)

11952. YNL061W Misfolding (YNL061W_degradation_misfolding_n)
   YNL061W_misfolding → YNL061W_subunit  (nucleus)

11953. YNL075W folding into n (YNL075W_folding_n)
   YNL075W_peptide → YNL075W_folding  (nucleus)

11954. YNL075W Misfolding (YNL075W_misfold_n)
   YNL075W_folding → YNL075W_misfolding  (nucleus)

11955. YNL075W Misfolding (YNL075W_degradation_misfolding_n)
   YNL075W_misfolding → YNL075W_subunit  (nucleus)

11956. YNL182C folding into n (YNL182C_folding_n)
   YNL182C_peptide → YNL182C_folding  (nucleus)

11957. YNL182C Misfolding (YNL182C_misfold_n)
   YNL182C_folding → YNL182C_misfolding  (nucleus)

11958. YNL182C Misfolding (YNL182C_degradation_misfolding_n)
   YNL182C_misfolding → YNL182C_subunit  (nucleus)

11959. YNL227C folding into n (YNL227C_folding_n)
   YNL227C_peptide → YNL227C_folding  (nucleus)

11960. YNL227C Misfolding (YNL227C_misfold_n)
   YNL227C_folding → YNL227C_misfolding  (nucleus)

11961. YNL227C Misfolding (YNL227C_degradation_misfolding_n)
   YNL227C_misfolding → YNL227C_subunit  (nucleus)

11962. YNR038W folding into n (YNR038W_folding_n)
   YNR038W_peptide → YNR038W_folding  (nucleus)

11963. YNR038W Misfolding (YNR038W_misfold_n)
   YNR038W_folding → YNR038W_misfolding  (nucleus)

11964. YNR038W Misfolding (YNR038W_degradation_misfolding_n)
   YNR038W_misfolding → YNR038W_subunit  (nucleus)

11965. YNR053C folding into n (YNR053C_folding_n)
   YNR053C_peptide → YNR053C_folding  (nucleus)

11966. YNR053C Misfolding (YNR053C_misfold_n)
   YNR053C_folding → YNR053C_misfolding  (nucleus)

11967. YNR053C Misfolding (YNR053C_degradation_misfolding_n)
   YNR053C_misfolding → YNR053C_subunit  (nucleus)

11968. YNR054C folding into n (YNR054C_folding_n)
   YNR054C_peptide → YNR054C_folding  (nucleus)

11969. YNR054C Misfolding (YNR054C_misfold_n)
   YNR054C_folding → YNR054C_misfolding  (nucleus)

11970. YNR054C Misfolding (YNR054C_degradation_misfolding_n)
   YNR054C_misfolding → YNR054C_subunit  (nucleus)

11971. YOL010W folding into n (YOL010W_folding_n)
   YOL010W_peptide → YOL010W_folding  (nucleus)

11972. YOL010W Misfolding (YOL010W_misfold_n)
   YOL010W_folding → YOL010W_misfolding  (nucleus)

11973. YOL010W Misfolding (YOL010W_degradation_misfolding_n)
   YOL010W_misfolding → YOL010W_subunit  (nucleus)

11974. YOL041C folding into n (YOL041C_folding_n)
   YOL041C_peptide → YOL041C_folding  (nucleus)

11975. YOL041C Misfolding (YOL041C_misfold_n)
   YOL041C_folding → YOL041C_misfolding  (nucleus)

11976. YOL041C Misfolding (YOL041C_degradation_misfolding_n)
   YOL041C_misfolding → YOL041C_subunit  (nucleus)

11977. YOL077C folding into n (YOL077C_folding_n)
   YOL077C_peptide → YOL077C_folding  (nucleus)

11978. YOL077C Misfolding (YOL077C_misfold_n)
   YOL077C_folding → YOL077C_misfolding  (nucleus)

11979. YOL077C Misfolding (YOL077C_degradation_misfolding_n)
   YOL077C_misfolding → YOL077C_subunit  (nucleus)

11980. YOL144W folding into n (YOL144W_folding_n)
   YOL144W_peptide → YOL144W_folding  (nucleus)

11981. YOL144W Misfolding (YOL144W_misfold_n)
   YOL144W_folding → YOL144W_misfolding  (nucleus)

11982. YOL144W Misfolding (YOL144W_degradation_misfolding_n)
   YOL144W_misfolding → YOL144W_subunit  (nucleus)

11983. YOR004W folding into m (YOR004W_folding_m)
   YOR004W_peptide → YOR004W_folding  (mitochondrion)

11984. YOR004W Misfolding (YOR004W_misfold_m)
   YOR004W_folding → YOR004W_misfolding  (mitochondrion)

11985. YOR004W Misfolding (YOR004W_degradation_misfolding_m)
   YOR004W_misfolding → YOR004W_subunit  (mitochondrion)

11986. YOR048C folding into n (YOR048C_folding_n)
   YOR048C_peptide → YOR048C_folding  (nucleus)

11987. YOR048C Misfolding (YOR048C_misfold_n)
   YOR048C_folding → YOR048C_misfolding  (nucleus)

11988. YOR048C Misfolding (YOR048C_degradation_misfolding_n)
   YOR048C_misfolding → YOR048C_subunit  (nucleus)

11989. YOR078W folding into n (YOR078W_folding_n)
   YOR078W_peptide → YOR078W_folding  (nucleus)

11990. YOR078W Misfolding (YOR078W_misfold_n)
   YOR078W_folding → YOR078W_misfolding  (nucleus)

11991. YOR078W Misfolding (YOR078W_degradation_misfolding_n)
   YOR078W_misfolding → YOR078W_subunit  (nucleus)

11992. YOR206W folding into n (YOR206W_folding_n)
   YOR206W_peptide → YOR206W_folding  (nucleus)

11993. YOR206W Misfolding (YOR206W_misfold_n)
   YOR206W_folding → YOR206W_misfolding  (nucleus)

11994. YOR206W Misfolding (YOR206W_degradation_misfolding_n)
   YOR206W_misfolding → YOR206W_subunit  (nucleus)

11995. YOR272W folding into n (YOR272W_folding_n)
   YOR272W_peptide → YOR272W_folding  (nucleus)

11996. YOR272W Misfolding (YOR272W_misfold_n)
   YOR272W_folding → YOR272W_misfolding  (nucleus)

11997. YOR272W Misfolding (YOR272W_degradation_misfolding_n)
   YOR272W_misfolding → YOR272W_subunit  (nucleus)

11998. YOR287C folding into n (YOR287C_folding_n)
   YOR287C_peptide → YOR287C_folding  (nucleus)

11999. YOR287C Misfolding (YOR287C_misfold_n)
   YOR287C_folding → YOR287C_misfolding  (nucleus)

12000. YOR287C Misfolding (YOR287C_degradation_misfolding_n)
   YOR287C_misfolding → YOR287C_subunit  (nucleus)

12001. YOR294W folding into n (YOR294W_folding_n)
   YOR294W_peptide → YOR294W_folding  (nucleus)

12002. YOR294W Misfolding (YOR294W_misfold_n)
   YOR294W_folding → YOR294W_misfolding  (nucleus)

12003. YOR294W Misfolding (YOR294W_degradation_misfolding_n)
   YOR294W_misfolding → YOR294W_subunit  (nucleus)

12004. YOR310C folding into n (YOR310C_folding_n)
   YOR310C_peptide → YOR310C_folding  (nucleus)

12005. YOR310C Misfolding (YOR310C_misfold_n)
   YOR310C_folding → YOR310C_misfolding  (nucleus)

12006. YOR310C Misfolding (YOR310C_degradation_misfolding_n)
   YOR310C_misfolding → YOR310C_subunit  (nucleus)

12007. YPL043W folding into n (YPL043W_folding_n)
   YPL043W_peptide → YPL043W_folding  (nucleus)

12008. YPL043W Misfolding (YPL043W_misfold_n)
   YPL043W_folding → YPL043W_misfolding  (nucleus)

12009. YPL043W Misfolding (YPL043W_degradation_misfolding_n)
   YPL043W_misfolding → YPL043W_subunit  (nucleus)

12010. YPL093W folding into n (YPL093W_folding_n)
   YPL093W_peptide → YPL093W_folding  (nucleus)

12011. YPL093W Misfolding (YPL093W_misfold_n)
   YPL093W_folding → YPL093W_misfolding  (nucleus)

12012. YPL093W Misfolding (YPL093W_degradation_misfolding_n)
   YPL093W_misfolding → YPL093W_subunit  (nucleus)

12013. YPL126W folding into n (YPL126W_folding_n)
   YPL126W_peptide → YPL126W_folding  (nucleus)

12014. YPL126W Misfolding (YPL126W_misfold_n)
   YPL126W_folding → YPL126W_misfolding  (nucleus)

12015. YPL126W Misfolding (YPL126W_degradation_misfolding_n)
   YPL126W_misfolding → YPL126W_subunit  (nucleus)

12016. YPL146C folding into n (YPL146C_folding_n)
   YPL146C_peptide → YPL146C_folding  (nucleus)

12017. YPL146C Misfolding (YPL146C_misfold_n)
   YPL146C_folding → YPL146C_misfolding  (nucleus)

12018. YPL146C Misfolding (YPL146C_degradation_misfolding_n)
   YPL146C_misfolding → YPL146C_subunit  (nucleus)

12019. YPR112C folding into n (YPR112C_folding_n)
   YPR112C_peptide → YPR112C_folding  (nucleus)

12020. YPR112C Misfolding (YPR112C_misfold_n)
   YPR112C_folding → YPR112C_misfolding  (nucleus)

12021. YPR112C Misfolding (YPR112C_degradation_misfolding_n)
   YPR112C_misfolding → YPR112C_subunit  (nucleus)

12022. YPR137W folding into n (YPR137W_folding_n)
   YPR137W_peptide → YPR137W_folding  (nucleus)

12023. YPR137W Misfolding (YPR137W_misfold_n)
   YPR137W_folding → YPR137W_misfolding  (nucleus)

12024. YPR137W Misfolding (YPR137W_degradation_misfolding_n)
   YPR137W_misfolding → YPR137W_subunit  (nucleus)

12025. YPR143W folding into n (YPR143W_folding_n)
   YPR143W_peptide → YPR143W_folding  (nucleus)

12026. YPR143W Misfolding (YPR143W_misfold_n)
   YPR143W_folding → YPR143W_misfolding  (nucleus)

12027. YPR143W Misfolding (YPR143W_degradation_misfolding_n)
   YPR143W_misfolding → YPR143W_subunit  (nucleus)

12028. YPR144C folding into n (YPR144C_folding_n)
   YPR144C_peptide → YPR144C_folding  (nucleus)

12029. YPR144C Misfolding (YPR144C_misfold_n)
   YPR144C_folding → YPR144C_misfolding  (nucleus)

12030. YPR144C Misfolding (YPR144C_degradation_misfolding_n)
   YPR144C_misfolding → YPR144C_subunit  (nucleus)

12031. r_YAL025C_subunit_degradation
   397 H2O + 397 ATP + YAL025C_subunit → 397 H+ + 397 phosphate + 45 L-glutamate + 7 L-methionine + 21 L-alanine + 14 L-glutamine + 397 ADP + 22 L-aspartate + 11 L-glycine + 20 L-arginine + 14 L-asparagine + 23 L-serine + 6 L-cysteine + 7 L-histidine + 10 L-isoleucine + 7 L-proline + 11 L-threonine + 6 L-tryptophan + 10 L-tyrosine + 18 L-leucine + 32 L-lysine + 5 L-phenylalanine + 18 L-valine  (cytoplasm)

12032. r_YBR142W_subunit_degradation
   1004 H2O + 1004 ATP + YBR142W_subunit → 1004 H+ + 1004 phosphate + 51 L-glutamate + 12 L-methionine + 31 L-alanine + 32 L-glutamine + 1004 ADP + 60 L-aspartate + 36 L-glycine + 35 L-arginine + 47 L-asparagine + 74 L-serine + 5 L-cysteine + 15 L-histidine + 57 L-isoleucine + 30 L-proline + 42 L-threonine + 5 L-tryptophan + 12 L-tyrosine + 81 L-leucine + 81 L-lysine + 23 L-phenylalanine + 45 L-valine  (cytoplasm)

12033. r_YBR247C_subunit_degradation
   627 H2O + 627 ATP + YBR247C_subunit → 627 H+ + 627 phosphate + 49 L-glutamate + 8 L-methionine + 39 L-alanine + 19 L-glutamine + 627 ADP + 42 L-aspartate + 20 L-glycine + 24 L-arginine + 21 L-asparagine + 34 L-serine + 2 L-cysteine + 9 L-histidine + 27 L-isoleucine + 18 L-proline + 22 L-threonine + 4 L-tryptophan + 17 L-tyrosine + 43 L-leucine + 38 L-lysine + 23 L-phenylalanine + 25 L-valine  (cytoplasm)

12034. r_YCL031C_subunit_degradation
   386 H2O + 386 ATP + YCL031C_subunit → 386 H+ + 386 phosphate + 21 L-glutamate + 8 L-methionine + 16 L-alanine + 11 L-glutamine + 386 ADP + 18 L-aspartate + 7 L-glycine + 10 L-arginine + 22 L-asparagine + 23 L-serine + 3 L-cysteine + 11 L-histidine + 15 L-isoleucine + 11 L-proline + 14 L-threonine + 2 L-tryptophan + 9 L-tyrosine + 28 L-leucine + 35 L-lysine + 18 L-phenylalanine + 16 L-valine  (cytoplasm)

12035. r_YCL054W_subunit_degradation
   1093 H2O + 1093 ATP + YCL054W_subunit → 1093 H+ + 1093 phosphate + 82 L-glutamate + 26 L-methionine + 53 L-alanine + 29 L-glutamine + 1093 ADP + 73 L-aspartate + 43 L-glycine + 46 L-arginine + 43 L-asparagine + 46 L-serine + 6 L-cysteine + 13 L-histidine + 52 L-isoleucine + 25 L-proline + 37 L-threonine + 8 L-tryptophan + 17 L-tyrosine + 61 L-leucine + 112 L-lysine + 26 L-phenylalanine + 44 L-valine  (cytoplasm)

12036. r_YCL059C_subunit_degradation
   410 H2O + 410 ATP + YCL059C_subunit → 410 H+ + 410 phosphate + 31 L-glutamate + 11 L-methionine + 18 L-alanine + 11 L-glutamine + 410 ADP + 18 L-aspartate + 9 L-glycine + 23 L-arginine + 16 L-asparagine + 11 L-serine + 4 L-cysteine + 4 L-histidine + 19 L-isoleucine + 18 L-proline + 14 L-threonine + 4 L-tryptophan + 8 L-tyrosine + 25 L-leucine + 40 L-lysine + 13 L-phenylalanine + 20 L-valine  (cytoplasm)

12037. r_YCR057C_subunit_degradation
   1199 H2O + 1199 ATP + YCR057C_subunit → 1199 H+ + 1199 phosphate + 61 L-glutamate + 14 L-methionine + 58 L-alanine + 34 L-glutamine + 1199 ADP + 75 L-aspartate + 53 L-glycine + 44 L-arginine + 54 L-asparagine + 86 L-serine + 8 L-cysteine + 18 L-histidine + 55 L-isoleucine + 25 L-proline + 52 L-threonine + 14 L-tryptophan + 22 L-tyrosine + 75 L-leucine + 52 L-lysine + 60 L-phenylalanine + 64 L-valine  (cytoplasm)

12038. r_YCR072C_subunit_degradation
   669 H2O + 669 ATP + YCR072C_subunit → 669 H+ + 669 phosphate + 15 L-glutamate + 11 L-methionine + 27 L-alanine + 15 L-glutamine + 669 ADP + 36 L-aspartate + 37 L-glycine + 23 L-arginine + 19 L-asparagine + 55 L-serine + 12 L-cysteine + 17 L-histidine + 28 L-isoleucine + 26 L-proline + 39 L-threonine + 16 L-tryptophan + 13 L-tyrosine + 39 L-leucine + 41 L-lysine + 10 L-phenylalanine + 37 L-valine  (cytoplasm)

12039. r_YDL014W_subunit_degradation
   425 H2O + 425 ATP + YDL014W_subunit → 425 H+ + 425 phosphate + 20 L-glutamate + 9 L-methionine + 25 L-alanine + 6 L-glutamine + 425 ADP + 12 L-aspartate + 62 L-glycine + 35 L-arginine + 5 L-asparagine + 24 L-serine + 3 L-cysteine + 7 L-histidine + 18 L-isoleucine + 16 L-proline + 6 L-threonine + L-tryptophan + 8 L-tyrosine + 16 L-leucine + 18 L-lysine + 10 L-phenylalanine + 27 L-valine  (cytoplasm)

12040. r_YDL031W_subunit_degradation
   1293 H2O + 1293 ATP + YDL031W_subunit → 1293 H+ + 1293 phosphate + 76 L-glutamate + 24 L-methionine + 72 L-alanine + 43 L-glutamine + 1293 ADP + 73 L-aspartate + 53 L-glycine + 59 L-arginine + 57 L-asparagine + 71 L-serine + 2 L-cysteine + 12 L-histidine + 48 L-isoleucine + 39 L-proline + 44 L-threonine + 5 L-tryptophan + 27 L-tyrosine + 93 L-leucine + 109 L-lysine + 41 L-phenylalanine + 48 L-valine  (cytoplasm)

12041. r_YDL148C_subunit_degradation
   1053 H2O + 1053 ATP + YDL148C_subunit → 1053 H+ + 1053 phosphate + 87 L-glutamate + 21 L-methionine + 47 L-alanine + 40 L-glutamine + 1053 ADP + 62 L-aspartate + 31 L-glycine + 50 L-arginine + 45 L-asparagine + 46 L-serine + 3 L-cysteine + 13 L-histidine + 52 L-isoleucine + 26 L-proline + 32 L-threonine + 2 L-tryptophan + 20 L-tyrosine + 72 L-leucine + 98 L-lysine + 35 L-phenylalanine + 29 L-valine  (cytoplasm)

12042. r_YDL153C_subunit_degradation
   793 H2O + 793 ATP + YDL153C_subunit → 793 H+ + 793 phosphate + 93 L-glutamate + 12 L-methionine + 37 L-alanine + 24 L-glutamine + 793 ADP + 65 L-aspartate + 35 L-glycine + 32 L-arginine + 35 L-asparagine + 41 L-serine + L-cysteine + 8 L-histidine + 24 L-isoleucine + 11 L-proline + 24 L-threonine + 3 L-tryptophan + 19 L-tyrosine + 43 L-leucine + 65 L-lysine + 19 L-phenylalanine + 20 L-valine  (cytoplasm)

12043. r_YDL213C_subunit_degradation
   292 H2O + 292 ATP + YDL213C_subunit → 292 H+ + 292 phosphate + 18 L-glutamate + 4 L-methionine + 15 L-alanine + 12 L-glutamine + 292 ADP + 15 L-aspartate + 21 L-glycine + 17 L-arginine + 13 L-asparagine + 8 L-serine + 3 L-histidine + 11 L-isoleucine + 8 L-proline + 12 L-threonine + 17 L-leucine + 38 L-lysine + 6 L-phenylalanine + 8 L-valine  (cytoplasm)

12044. r_YDR021W_subunit_degradation
   518 H2O + 518 ATP + YDR021W_subunit → 518 H+ + 518 phosphate + 20 L-glutamate + 14 L-methionine + 21 L-alanine + 24 L-glutamine + 518 ADP + 29 L-aspartate + 22 L-glycine + 19 L-arginine + 17 L-asparagine + 27 L-serine + 5 L-cysteine + 4 L-histidine + 34 L-isoleucine + 8 L-proline + 22 L-threonine + 3 L-tryptophan + 9 L-tyrosine + 36 L-leucine + 39 L-lysine + 17 L-phenylalanine + 30 L-valine  (cytoplasm)

12045. r_YDR060W_subunit_degradation
   1332 H2O + 1332 ATP + YDR060W_subunit → 1332 H+ + 1332 phosphate + 97 L-glutamate + 12 L-methionine + 56 L-alanine + 45 L-glutamine + 1332 ADP + 96 L-aspartate + 37 L-glycine + 31 L-arginine + 65 L-asparagine + 100 L-serine + 2 L-cysteine + 17 L-histidine + 52 L-isoleucine + 28 L-proline + 51 L-threonine + 5 L-tryptophan + 31 L-tyrosine + 96 L-leucine + 108 L-lysine + 46 L-phenylalanine + 51 L-valine  (cytoplasm)

12046. r_YDR087C_subunit_degradation
   361 H2O + 361 ATP + YDR087C_subunit → 361 H+ + 361 phosphate + 31 L-glutamate + 5 L-methionine + 12 L-alanine + 9 L-glutamine + 361 ADP + 23 L-aspartate + 9 L-glycine + 16 L-arginine + 16 L-asparagine + 17 L-serine + L-cysteine + 3 L-histidine + 15 L-isoleucine + 7 L-proline + 10 L-threonine + 9 L-tryptophan + 10 L-tyrosine + 31 L-leucine + 29 L-lysine + 14 L-phenylalanine + 12 L-valine  (cytoplasm)

12047. r_YDR312W_subunit_degradation
   588 H2O + 588 ATP + YDR312W_subunit → 588 H+ + 588 phosphate + 43 L-glutamate + 13 L-methionine + 20 L-alanine + 22 L-glutamine + 588 ADP + 32 L-aspartate + 18 L-glycine + 31 L-arginine + 21 L-asparagine + 37 L-serine + 2 L-cysteine + 12 L-histidine + 25 L-isoleucine + 20 L-proline + 21 L-threonine + 5 L-tyrosine + 37 L-leucine + 52 L-lysine + 13 L-phenylalanine + 30 L-valine  (cytoplasm)

12048. r_YDR324C_subunit_degradation
   1008 H2O + 1008 ATP + YDR324C_subunit → 1008 H+ + 1008 phosphate + 45 L-glutamate + 13 L-methionine + 25 L-alanine + 25 L-glutamine + 1008 ADP + 57 L-aspartate + 38 L-glycine + 37 L-arginine + 62 L-asparagine + 78 L-serine + 13 L-cysteine + 12 L-histidine + 56 L-isoleucine + 20 L-proline + 49 L-threonine + 17 L-tryptophan + 10 L-tyrosine + 69 L-leucine + 59 L-lysine + 32 L-phenylalanine + 60 L-valine  (cytoplasm)

12049. r_YDR339C_subunit_degradation
   245 H2O + 245 ATP + YDR339C_subunit → 245 H+ + 245 phosphate + 6 L-glutamate + 6 L-methionine + 11 L-alanine + 9 L-glutamine + 245 ADP + 11 L-aspartate + 9 L-glycine + 12 L-arginine + 9 L-asparagine + 6 L-serine + 6 L-cysteine + 4 L-histidine + 15 L-isoleucine + 10 L-proline + 9 L-threonine + 6 L-tyrosine + 19 L-leucine + 24 L-lysine + 6 L-phenylalanine + 12 L-valine  (cytoplasm)

12050. r_YDR365C_subunit_degradation
   816 H2O + 816 ATP + YDR365C_subunit → 816 H+ + 816 phosphate + 76 L-glutamate + 13 L-methionine + 30 L-alanine + 17 L-glutamine + 816 ADP + 70 L-aspartate + 26 L-glycine + 30 L-arginine + 35 L-asparagine + 50 L-serine + 3 L-cysteine + 9 L-histidine + 24 L-isoleucine + 18 L-proline + 31 L-threonine + 2 L-tryptophan + 17 L-tyrosine + 30 L-leucine + 90 L-lysine + 24 L-phenylalanine + 34 L-valine  (cytoplasm)

12051. r_YDR412W_subunit_degradation
   305 H2O + 305 ATP + YDR412W_subunit → 305 H+ + 305 phosphate + 27 L-glutamate + 3 L-methionine + 11 L-alanine + 14 L-glutamine + 305 ADP + 19 L-aspartate + 7 L-glycine + 19 L-arginine + 16 L-asparagine + 10 L-serine + 3 L-histidine + 10 L-isoleucine + 3 L-proline + 14 L-threonine + L-tryptophan + 6 L-tyrosine + 18 L-leucine + 36 L-lysine + 9 L-phenylalanine + 10 L-valine  (cytoplasm)

12052. r_YDR449C_subunit_degradation
   572 H2O + 572 ATP + YDR449C_subunit → 572 H+ + 572 phosphate + 28 L-glutamate + 15 L-methionine + 14 L-alanine + 18 L-glutamine + 572 ADP + 30 L-aspartate + 12 L-glycine + 22 L-arginine + 36 L-asparagine + 28 L-serine + 5 L-cysteine + 8 L-histidine + 33 L-isoleucine + 12 L-proline + 15 L-threonine + 5 L-tryptophan + 29 L-tyrosine + 51 L-leucine + 47 L-lysine + 16 L-phenylalanine + 17 L-valine  (cytoplasm)

12053. r_YDR496C_subunit_degradation
   852 H2O + 852 ATP + YDR496C_subunit → 852 H+ + 852 phosphate + 69 L-glutamate + 8 L-methionine + 35 L-alanine + 26 L-glutamine + 852 ADP + 38 L-aspartate + 29 L-glycine + 31 L-arginine + 28 L-asparagine + 55 L-serine + 5 L-cysteine + 17 L-histidine + 46 L-isoleucine + 15 L-proline + 32 L-threonine + 6 L-tryptophan + 18 L-tyrosine + 74 L-leucine + 71 L-lysine + 20 L-phenylalanine + 34 L-valine  (cytoplasm)

12054. r_YEL026W_subunit_degradation
   163 H2O + 163 ATP + YEL026W_subunit → 163 H+ + 163 phosphate + 6 L-glutamate + 3 L-methionine + 18 L-alanine + 6 L-glutamine + 163 ADP + 6 L-aspartate + 4 L-glycine + 5 L-arginine + 6 L-asparagine + 6 L-serine + 3 L-cysteine + L-histidine + 12 L-isoleucine + 8 L-proline + 7 L-threonine + 2 L-tyrosine + 14 L-leucine + 8 L-lysine + 3 L-phenylalanine + 9 L-valine  (cytoplasm)

12055. r_YEL055C_subunit_degradation
   1328 H2O + 1328 ATP + YEL055C_subunit → 1328 H+ + 1328 phosphate + 89 L-glutamate + 26 L-methionine + 47 L-alanine + 30 L-glutamine + 1328 ADP + 72 L-aspartate + 48 L-glycine + 31 L-arginine + 60 L-asparagine + 86 L-serine + 14 L-cysteine + 15 L-histidine + 66 L-isoleucine + 28 L-proline + 44 L-threonine + 11 L-tryptophan + 17 L-tyrosine + 144 L-leucine + 99 L-lysine + 47 L-phenylalanine + 49 L-valine  (cytoplasm)

12056. r_YER002W_subunit_degradation
   300 H2O + 300 ATP + YER002W_subunit → 300 H+ + 300 phosphate + 25 L-glutamate + 5 L-methionine + 14 L-alanine + 9 L-glutamine + 300 ADP + 20 L-aspartate + 12 L-glycine + 20 L-arginine + 14 L-asparagine + 11 L-serine + L-histidine + 11 L-isoleucine + 6 L-proline + 9 L-threonine + 3 L-tryptophan + 7 L-tyrosine + 16 L-leucine + 32 L-lysine + 3 L-phenylalanine + 14 L-valine  (cytoplasm)

12057. r_YER006W_subunit_degradation
   676 H2O + 676 ATP + YER006W_subunit → 676 H+ + 676 phosphate + 40 L-glutamate + 10 L-methionine + 48 L-alanine + 16 L-glutamine + 676 ADP + 37 L-aspartate + 27 L-glycine + 29 L-arginine + 24 L-asparagine + 46 L-serine + 2 L-cysteine + 6 L-histidine + 31 L-isoleucine + 22 L-proline + 22 L-threonine + 5 L-tryptophan + 11 L-tyrosine + 49 L-leucine + 55 L-lysine + 11 L-phenylalanine + 30 L-valine  (cytoplasm)

12058. r_YER082C_subunit_degradation
   720 H2O + 720 ATP + YER082C_subunit → 720 H+ + 720 phosphate + 33 L-glutamate + 12 L-methionine + 36 L-alanine + 24 L-glutamine + 720 ADP + 29 L-aspartate + 38 L-glycine + 28 L-arginine + 36 L-asparagine + 39 L-serine + 2 L-cysteine + 22 L-histidine + 23 L-isoleucine + 23 L-proline + 37 L-threonine + 6 L-tryptophan + 17 L-tyrosine + 56 L-leucine + 52 L-lysine + 15 L-phenylalanine + 27 L-valine  (cytoplasm)

12059. r_YER126C_subunit_degradation
   339 H2O + 339 ATP + YER126C_subunit → 339 H+ + 339 phosphate + 19 L-glutamate + 8 L-methionine + 15 L-alanine + 11 L-glutamine + 339 ADP + 9 L-aspartate + 17 L-glycine + 20 L-arginine + 8 L-asparagine + 17 L-serine + L-cysteine + 7 L-histidine + 14 L-isoleucine + 12 L-proline + 15 L-threonine + 3 L-tryptophan + 5 L-tyrosine + 17 L-leucine + 37 L-lysine + 6 L-phenylalanine + 21 L-valine  (cytoplasm)

12060. r_YER127W_subunit_degradation
   464 H2O + 464 ATP + YER127W_subunit → 464 H+ + 464 phosphate + 38 L-glutamate + 9 L-methionine + 24 L-alanine + 11 L-glutamine + 464 ADP + 27 L-aspartate + 18 L-glycine + 31 L-arginine + 22 L-asparagine + 35 L-serine + L-cysteine + 7 L-histidine + 17 L-isoleucine + 10 L-proline + 17 L-threonine + 2 L-tryptophan + 10 L-tyrosine + 28 L-leucine + 32 L-lysine + 7 L-phenylalanine + 12 L-valine  (cytoplasm)

12061. r_YFL002C_subunit_degradation
   787 H2O + 787 ATP + YFL002C_subunit → 787 H+ + 787 phosphate + 45 L-glutamate + 16 L-methionine + 31 L-alanine + 17 L-glutamine + 787 ADP + 36 L-aspartate + 26 L-glycine + 35 L-arginine + 31 L-asparagine + 41 L-serine + 6 L-cysteine + 6 L-histidine + 36 L-isoleucine + 24 L-proline + 37 L-threonine + 6 L-tryptophan + 16 L-tyrosine + 64 L-leucine + 59 L-lysine + 31 L-phenylalanine + 44 L-valine  (cytoplasm)

12062. r_YFR001W_subunit_degradation
   265 H2O + 265 ATP + YFR001W_subunit → 265 H+ + 265 phosphate + 19 L-glutamate + 3 L-methionine + 16 L-alanine + 8 L-glutamine + 265 ADP + 11 L-aspartate + 7 L-glycine + 20 L-arginine + 8 L-asparagine + 13 L-serine + L-histidine + 11 L-isoleucine + 7 L-proline + 9 L-threonine + 3 L-tyrosine + 16 L-leucine + 41 L-lysine + 3 L-phenylalanine + 9 L-valine  (cytoplasm)

12063. r_YGL029W_subunit_degradation
   156 H2O + 156 ATP + YGL029W_subunit → 156 H+ + 156 phosphate + 18 L-glutamate + 5 L-methionine + 11 L-alanine + 4 L-glutamine + 156 ADP + 2 L-aspartate + 3 L-glycine + 15 L-arginine + 4 L-asparagine + 4 L-serine + L-histidine + L-isoleucine + 2 L-proline + 5 L-threonine + 2 L-tryptophan + L-tyrosine + 9 L-leucine + 27 L-lysine + L-phenylalanine + 6 L-valine  (cytoplasm)

12064. r_YGL078C_subunit_degradation
   679 H2O + 679 ATP + YGL078C_subunit → 679 H+ + 679 phosphate + 44 L-glutamate + 7 L-methionine + 33 L-alanine + 23 L-glutamine + 679 ADP + 32 L-aspartate + 29 L-glycine + 20 L-arginine + 20 L-asparagine + 30 L-serine + 3 L-cysteine + 11 L-histidine + 27 L-isoleucine + 22 L-proline + 31 L-threonine + 2 L-tryptophan + 13 L-tyrosine + 49 L-leucine + 69 L-lysine + 17 L-phenylalanine + 42 L-valine  (cytoplasm)

12065. r_YGL111W_subunit_degradation
   601 H2O + 601 ATP + YGL111W_subunit → 601 H+ + 601 phosphate + 33 L-glutamate + 10 L-methionine + 26 L-alanine + 13 L-glutamine + 601 ADP + 34 L-aspartate + 27 L-glycine + 16 L-arginine + 20 L-asparagine + 41 L-serine + 3 L-cysteine + 8 L-histidine + 26 L-isoleucine + 15 L-proline + 20 L-threonine + 5 L-tryptophan + 11 L-tyrosine + 49 L-leucine + 52 L-lysine + 19 L-phenylalanine + 36 L-valine  (cytoplasm)

12066. r_YGL120C_subunit_degradation
   997 H2O + 997 ATP + YGL120C_subunit → 997 H+ + 997 phosphate + 66 L-glutamate + 19 L-methionine + 50 L-alanine + 33 L-glutamine + 997 ADP + 46 L-aspartate + 38 L-glycine + 48 L-arginine + 28 L-asparagine + 48 L-serine + 7 L-cysteine + 22 L-histidine + 46 L-isoleucine + 42 L-proline + 38 L-threonine + 3 L-tryptophan + 30 L-tyrosine + 77 L-leucine + 51 L-lysine + 30 L-phenylalanine + 46 L-valine  (cytoplasm)

12067. r_YGL171W_subunit_degradation
   733 H2O + 733 ATP + YGL171W_subunit → 733 H+ + 733 phosphate + 43 L-glutamate + 12 L-methionine + 35 L-alanine + 19 L-glutamine + 733 ADP + 35 L-aspartate + 30 L-glycine + 33 L-arginine + 29 L-asparagine + 38 L-serine + 9 L-cysteine + 8 L-histidine + 56 L-isoleucine + 21 L-proline + 25 L-threonine + 2 L-tryptophan + 9 L-tyrosine + 44 L-leucine + 62 L-lysine + 22 L-phenylalanine + 33 L-valine  (cytoplasm)

12068. r_YGL246C_subunit_degradation
   503 H2O + 503 ATP + YGL246C_subunit → 503 H+ + 503 phosphate + 34 L-glutamate + 3 L-methionine + 19 L-alanine + 11 L-glutamine + 503 ADP + 24 L-aspartate + 22 L-glycine + 22 L-arginine + 21 L-asparagine + 27 L-serine + 7 L-cysteine + 8 L-histidine + 26 L-isoleucine + 11 L-proline + 20 L-threonine + 4 L-tryptophan + 15 L-tyrosine + 39 L-leucine + 32 L-lysine + 22 L-phenylalanine + 21 L-valine  (cytoplasm)

12069. r_YGR081C_subunit_degradation
   273 H2O + 273 ATP + YGR081C_subunit → 273 H+ + 273 phosphate + 13 L-glutamate + 6 L-methionine + 12 L-alanine + 12 L-glutamine + 273 ADP + 16 L-aspartate + 9 L-glycine + 17 L-arginine + 21 L-asparagine + 15 L-serine + L-histidine + 13 L-isoleucine + 7 L-proline + 8 L-threonine + L-tyrosine + 19 L-leucine + 26 L-lysine + 8 L-phenylalanine + 7 L-valine  (cytoplasm)

12070. r_YGR090W_subunit_degradation
   1608 H2O + 1608 ATP + YGR090W_subunit → 1608 H+ + 1608 phosphate + 71 L-glutamate + 16 L-methionine + 59 L-alanine + 42 L-glutamine + 1608 ADP + 66 L-aspartate + 53 L-glycine + 39 L-arginine + 80 L-asparagine + 114 L-serine + 11 L-cysteine + 29 L-histidine + 80 L-isoleucine + 57 L-proline + 78 L-threonine + 8 L-tryptophan + 45 L-tyrosine + 141 L-leucine + 108 L-lysine + 79 L-phenylalanine + 62 L-valine  (cytoplasm)

12071. r_YGR103W_subunit_degradation
   786 H2O + 786 ATP + YGR103W_subunit → 786 H+ + 786 phosphate + 70 L-glutamate + 11 L-methionine + 37 L-alanine + 26 L-glutamine + 786 ADP + 43 L-aspartate + 20 L-glycine + 26 L-arginine + 30 L-asparagine + 42 L-serine + 4 L-cysteine + 6 L-histidine + 37 L-isoleucine + 25 L-proline + 22 L-threonine + 4 L-tryptophan + 22 L-tyrosine + 52 L-leucine + 75 L-lysine + 22 L-phenylalanine + 32 L-valine  (cytoplasm)

12072. r_YGR128C_subunit_degradation
   926 H2O + 926 ATP + YGR128C_subunit → 926 H+ + 926 phosphate + 41 L-glutamate + 7 L-methionine + 24 L-alanine + 30 L-glutamine + 926 ADP + 51 L-aspartate + 32 L-glycine + 16 L-arginine + 51 L-asparagine + 69 L-serine + 11 L-cysteine + 10 L-histidine + 58 L-isoleucine + 27 L-proline + 49 L-threonine + 3 L-tryptophan + 21 L-tyrosine + 90 L-leucine + 53 L-lysine + 39 L-phenylalanine + 32 L-valine  (cytoplasm)

12073. r_YGR159C_subunit_degradation
   538 H2O + 538 ATP + YGR159C_subunit → 538 H+ + 538 phosphate + 57 L-glutamate + 5 L-methionine + 24 L-alanine + 7 L-glutamine + 538 ADP + 27 L-aspartate + 42 L-glycine + 24 L-arginine + 17 L-asparagine + 85 L-serine + L-cysteine + 3 L-histidine + 11 L-isoleucine + 13 L-proline + 15 L-threonine + 2 L-tryptophan + 6 L-tyrosine + 10 L-leucine + 38 L-lysine + 16 L-phenylalanine + 12 L-valine  (cytoplasm)

12074. r_YGR245C_subunit_degradation
   997 H2O + 997 ATP + YGR245C_subunit → 997 H+ + 997 phosphate + 67 L-glutamate + 24 L-methionine + 55 L-alanine + 33 L-glutamine + 997 ADP + 59 L-aspartate + 47 L-glycine + 46 L-arginine + 36 L-asparagine + 53 L-serine + 8 L-cysteine + 15 L-histidine + 39 L-isoleucine + 19 L-proline + 34 L-threonine + 6 L-tryptophan + 13 L-tyrosine + 73 L-leucine + 76 L-lysine + 24 L-phenylalanine + 41 L-valine  (cytoplasm)

12075. r_YGR251W_subunit_degradation
   254 H2O + 254 ATP + YGR251W_subunit → 254 H+ + 254 phosphate + 16 L-glutamate + 6 L-methionine + 13 L-alanine + 9 L-glutamine + 254 ADP + 16 L-aspartate + 11 L-glycine + 10 L-arginine + 8 L-asparagine + 18 L-serine + 4 L-histidine + 7 L-isoleucine + 3 L-proline + 10 L-threonine + L-tryptophan + 2 L-tyrosine + 17 L-leucine + 35 L-lysine + 7 L-phenylalanine + 4 L-valine  (cytoplasm)

12076. r_YGR276C_subunit_degradation
   718 H2O + 718 ATP + YGR276C_subunit → 718 H+ + 718 phosphate + 39 L-glutamate + 14 L-methionine + 18 L-alanine + 18 L-glutamine + 718 ADP + 40 L-aspartate + 29 L-glycine + 21 L-arginine + 35 L-asparagine + 35 L-serine + 6 L-cysteine + 15 L-histidine + 40 L-isoleucine + 20 L-proline + 37 L-threonine + 4 L-tryptophan + 11 L-tyrosine + 58 L-leucine + 56 L-lysine + 21 L-phenylalanine + 37 L-valine  (cytoplasm)

12077. r_YGR280C_subunit_degradation
   352 H2O + 352 ATP + YGR280C_subunit → 352 H+ + 352 phosphate + 19 L-glutamate + 6 L-methionine + 13 L-alanine + 6 L-glutamine + 352 ADP + 27 L-aspartate + 17 L-glycine + 16 L-arginine + 13 L-asparagine + 20 L-serine + L-cysteine + 9 L-histidine + 11 L-isoleucine + 5 L-proline + 13 L-threonine + 5 L-tryptophan + L-tyrosine + 18 L-leucine + 57 L-lysine + 8 L-phenylalanine + 7 L-valine  (cytoplasm)

12078. r_YHR052W_subunit_degradation
   488 H2O + 488 ATP + YHR052W_subunit → 488 H+ + 488 phosphate + 35 L-glutamate + 6 L-methionine + 18 L-alanine + 10 L-glutamine + 488 ADP + 22 L-aspartate + 12 L-glycine + 9 L-arginine + 25 L-asparagine + 36 L-serine + L-cysteine + 5 L-histidine + 26 L-isoleucine + 13 L-proline + 21 L-threonine + 2 L-tryptophan + 8 L-tyrosine + 37 L-leucine + 53 L-lysine + 13 L-phenylalanine + 25 L-valine  (cytoplasm)

12079. r_YHR065C_subunit_degradation
   651 H2O + 651 ATP + YHR065C_subunit → 651 H+ + 651 phosphate + 37 L-glutamate + 20 L-methionine + 35 L-alanine + 16 L-glutamine + 651 ADP + 28 L-aspartate + 30 L-glycine + 32 L-arginine + 25 L-asparagine + 36 L-serine + 5 L-cysteine + 6 L-histidine + 35 L-isoleucine + 17 L-proline + 31 L-threonine + L-tryptophan + 10 L-tyrosine + 54 L-leucine + 45 L-lysine + 12 L-phenylalanine + 27 L-valine  (cytoplasm)

12080. r_YHR066W_subunit_degradation
   588 H2O + 588 ATP + YHR066W_subunit → 588 H+ + 588 phosphate + 44 L-glutamate + 12 L-methionine + 21 L-alanine + 22 L-glutamine + 588 ADP + 29 L-aspartate + 19 L-glycine + 30 L-arginine + 21 L-asparagine + 37 L-serine + 2 L-cysteine + 12 L-histidine + 23 L-isoleucine + 20 L-proline + 20 L-threonine + 5 L-tyrosine + 39 L-leucine + 55 L-lysine + 13 L-phenylalanine + 30 L-valine  (cytoplasm)

12081. r_YHR085W_subunit_degradation
   434 H2O + 434 ATP + YHR085W_subunit → 434 H+ + 434 phosphate + 16 L-glutamate + 5 L-methionine + 16 L-alanine + 19 L-glutamine + 434 ADP + 20 L-aspartate + 16 L-glycine + 16 L-arginine + 14 L-asparagine + 21 L-serine + 5 L-cysteine + 10 L-histidine + 25 L-isoleucine + 10 L-proline + 27 L-threonine + 2 L-tryptophan + 7 L-tyrosine + 38 L-leucine + 36 L-lysine + 11 L-phenylalanine + 21 L-valine  (cytoplasm)

12082. r_YHR088W_subunit_degradation
   383 H2O + 383 ATP + YHR088W_subunit → 383 H+ + 383 phosphate + 32 L-glutamate + 5 L-methionine + 6 L-alanine + 12 L-glutamine + 383 ADP + 12 L-aspartate + 13 L-glycine + 23 L-arginine + 22 L-asparagine + 8 L-serine + L-cysteine + 8 L-histidine + 25 L-isoleucine + 12 L-proline + 19 L-threonine + L-tryptophan + 8 L-tyrosine + 24 L-leucine + 32 L-lysine + 18 L-phenylalanine + 15 L-valine  (cytoplasm)

12083. r_YHR148W_subunit_degradation
   237 H2O + 237 ATP + YHR148W_subunit → 237 H+ + 237 phosphate + 8 L-glutamate + 7 L-methionine + 6 L-alanine + 9 L-glutamine + 237 ADP + 15 L-aspartate + 5 L-glycine + 17 L-arginine + 9 L-asparagine + 6 L-serine + 2 L-cysteine + 8 L-histidine + 11 L-isoleucine + 6 L-proline + 10 L-threonine + 2 L-tryptophan + 7 L-tyrosine + 20 L-leucine + 18 L-lysine + 5 L-phenylalanine + 13 L-valine  (cytoplasm)

12084. r_YHR169W_subunit_degradation
   560 H2O + 560 ATP + YHR169W_subunit → 560 H+ + 560 phosphate + 23 L-glutamate + 14 L-methionine + 39 L-alanine + 23 L-glutamine + 560 ADP + 22 L-aspartate + 23 L-glycine + 29 L-arginine + 12 L-asparagine + 28 L-serine + 4 L-cysteine + 9 L-histidine + 33 L-isoleucine + 18 L-proline + 34 L-threonine + 2 L-tryptophan + 7 L-tyrosine + 39 L-leucine + 32 L-lysine + 13 L-phenylalanine + 28 L-valine  (cytoplasm)